83554.74 (emmamglass/PATHGENN): Amino sugar and nucleotide sugar metabolism
Organism: Chlamydia psittaci
7 reactions and 6 genes.
The model file names no subsystems; reactions are grouped by the subsystem or pathway that their identifiers have in BiGG, VMH, KEGG or MetaCyc, so a group may be only a fragment of its pathway.
Gene identifiers with a prefix, such as hhd:HBHAL_2473, appear to be sequence matches in KEGG and can belong to other species.

- Chitobiose + H2O <=> 2 N-Acetyl-beta-D-glucosamine in the cytosol. chitobiose N-acetylglucosaminohydrolase (EC 3.2.1.52), encoded by hhd:HBHAL_2473.
- D-Glucosamine phosphate <=> D-Glucosamine1-phosphate in the cytosol. Phosphoglucosamine Mutase (EC 5.4.2.10), encoded by chp:CPSIT_0838.
- Acetyl-CoA + D-Glucosamine1-phosphate => H+ + CoA + N-Acetyl-D-glucosamine1-phosphate in the cytosol. Glucosamine-1-Phosphate N-Acetyltransferase (EC 2.3.1.157), encoded by deh:cbdbA499.
- UTP + N-Acetyl-D-glucosamine1-phosphate <=> PPi + UDP-N-acetylglucosamine in the cytosol. Udp-N-Acetylglucosamine Diphosphorylase (EC 2.7.7.23), encoded by deh:cbdbA499 or chp:CPSIT_0965.
- UDP-N-acetylglucosamine + Phosphoenolpyruvate => UDP-N-acetylglucosamine enolpyruvate + Phosphate in the cytosol. Phosphoenolpyruvate:Udp-N-Acetyl-D-Glucosamine 1-Carboxyvinyl-Transferase (EC 2.5.1.7), encoded by chp:CPSIT_0193.
- NADP + UDP-MurNAc <=> NADPH + H+ + UDP-N-acetylglucosamine enolpyruvate in the cytosol. UDP-N-acetylmuramate:NADP+ oxidoreductase (EC 1.1.1.158, 1.3.1.98), encoded by chp:CPSIT_0821.
- UDP-MurNAc + NAD <=> NADH + H+ + UDP-N-acetylglucosamine enolpyruvate in the cytosol. UDP-N-acetylmuramate:NADP+ oxidoreductase (EC 1.1.1.158, 1.3.1.98), encoded by chp:CPSIT_0821.